Generated by homology with MetaCyc database (JunGeng/Microbiota-D3): pyrimidine deoxyribonucleotides de novo biosynthesis I
Organism: Limosilactobacillus fermentum IFO 3956
5 reactions and 4 genes.

1. dUDP kinase, EC 2.7.4.6
   ATP + dUDP -> ADP + dUTP  (system)
   Genes: WP_012391281.1

2. dCDP kinase, EC 2.7.4.6
   ATP + dCDP -> ADP + dCTP  (system)
   Genes: WP_003681605.1 or WP_012391281.1

3. dTMP synthase;thymidylate synthase;5,10-methylenetetrahydrofolate:dUMP C-methyltransferase, EC 2.1.1.45
   dUMP + (-)CH2H4folate -> DIHYDROFOLATE-GLU-N + dTMP  (system)
   Genes: FA028_RS06715 [WP_003683168.1]

4. thymidylate kinase;dTMP kinase, EC 2.7.4.12, 2.7.4.13, 2.7.4.9
   ATP + dTMP -> ADP + dTDP  (system)
   Genes: tmk [WP_004562764.1]

5. dTDP kinase, EC 2.7.4.6
   ATP + dTDP -> ADP + dTTP  (system)
   Genes: WP_003681605.1 or WP_012391281.1

Genes: WP_012391281.1, tmk, WP_003681605.1, FA028_RS06715